Eco_iAF1260 (opencobra/cobratoolbox): Tyrosine Tryptophan and Phenylalanine Metabolism
Organism: Escherichia coli str. K-12 substr. MG1655
22 reactions and 24 genes.

1. 3 deoxy D arabino heptulosonate 7 phosphate synthetase, EC 2.5.1.54
   D Erythrose 4 phosphate + H2O + Phosphoenolpyruvate → 2 Dehydro 3 deoxy D arabino heptonate 7 phosphate + Phosphate  (cytosol)
   Genes: aroF [b2601] or aroG [b0754] or aroH [b1704]

2. 3 dehydroquinate synthase, EC 4.2.3.4
   2 Dehydro 3 deoxy D arabino heptonate 7 phosphate → 3_Dehydroquinate + Phosphate  (cytosol)
   Genes: aroB [b3389]

3. 3 dehydroquinate dehydratase irreversible, EC 4.2.1.10
   3_Dehydroquinate → 3_Dehydroshikimate + H2O  (cytosol)
   Genes: aroD [b1693]

4. shikimate dehydrogenase, EC 1.1.1.25, 1.1.1.282
   3_Dehydroshikimate + H + Nicotinamide adenine dinucleotide phosphate reduced ⇌ NADP+ + Shikimate  (cytosol)
   Genes: ydiB [b1692] or aroE [b3281]

5. shikimate kinase, EC 2.7.1.71
   ATP + Shikimate → ADP + H + Shikimate 5 phosphate  (cytosol)
   Genes: aroK [b3390] or aroL [b0388]

6. 3 phosphoshikimate 1 carboxyvinyltransferase, EC 2.5.1.19
   Phosphoenolpyruvate + Shikimate 5 phosphate ⇌ 5 O 1 Carboxyvinyl 3 phosphoshikimate + Phosphate  (cytosol)
   Genes: aroA [b0908]

7. chorismate synthase, EC 4.2.3.5
   5 O 1 Carboxyvinyl 3 phosphoshikimate → chorismate + Phosphate  (cytosol)
   Genes: aroC [b2329]

8. anthranilate synthase, EC 4.1.3.27
   chorismate + L_Glutamine → Anthranilate + L_Glutamate + H + Pyruvate  (cytosol)
   Genes: trpD [b1263] and trpE [b1264]

9. acetyl CoAanthranilate acetyltransferase
   Acetyl_CoA + Anthranilate → N_Acetylanthranilate + Coenzyme_A  (cytosol)
   Genes: nhoA [b1463]

10. anthranilate phosphoribosyltransferase, EC 2.4.2.18
   Anthranilate + 5 Phospho alpha D ribose 1 diphosphate → Diphosphate + N 5 Phospho D ribosyl anthranilate  (cytosol)
   Genes: trpD [b1263]

11. phosphoribosylanthranilate isomerase irreversible, EC 5.3.1.24
   N 5 Phospho D ribosyl anthranilate → 1 2 Carboxyphenylamino 1 deoxy D ribulose 5 phosphate  (cytosol)
   Genes: trpC [b1262]

12. indole 3 glycerol phosphate synthase, EC 4.1.1.48
   1 2 Carboxyphenylamino 1 deoxy D ribulose 5 phosphate + H → C 3 Indolyl glycerol 3 phosphate + CO2 + H2O  (cytosol)
   Genes: trpC [b1262]

13. tryptophan synthase indoleglycerol phosphate, EC 4.2.1.20
   C 3 Indolyl glycerol 3 phosphate + L_Serine → Glyceraldehyde 3 phosphate + H2O + L_Tryptophan  (cytosol)
   Genes: trpA [b1260] and trpB [b1261]

14. Tryptophanase L tryptophan, EC 4.1.99.1
   H2O + L_Tryptophan → Indole + Ammonium + Pyruvate  (cytosol)
   Genes: tnaA [b3708] Closed in the default model.

15. tryptophan synthase indole, EC 4.2.1.122, 4.2.1.20
   Indole + L_Serine → H2O + L_Tryptophan  (cytosol)
   Genes: trpA [b1260] and trpB [b1261]

16. tryptophan synthase indoleglycerol phosphate, EC 4.1.2.8, 4.2.1.20
   C 3 Indolyl glycerol 3 phosphate → Glyceraldehyde 3 phosphate + Indole  (cytosol)
   Genes: trpA [b1260] and trpB [b1261]

17. phenylalanine transaminase, EC 2.6.1.1, 2.6.1.5, 2.6.1.57
   2_Oxoglutarate + L_Phenylalanine ⇌ L_Glutamate + Phenylpyruvate  (cytosol)
   Genes: ilvE [b3770] or aspC [b0928] or tyrB [b4054]

18. tyrosine transaminase, EC 2.6.1.1, 2.6.1.5, 2.6.1.57
   2_Oxoglutarate + L_Tyrosine ⇌ 3 4 Hydroxyphenyl pyruvate + L_Glutamate  (cytosol)
   Genes: tyrB [b4054] or aspC [b0928]

19. chorismate mutase, EC 5.4.99.5
   chorismate → Prephenate  (cytosol)
   Genes: pheA [b2599] or tyrA [b2600]

20. prephenate dehydrogenase, EC 1.3.1.12
   NAD+ + Prephenate → 3 4 Hydroxyphenyl pyruvate + CO2 + Nicotinamide adenine dinucleotide reduced  (cytosol)
   Genes: tyrA [b2600]

21. prephenate dehydratase, EC 4.2.1.51, 4.2.1.91
   H + Prephenate → CO2 + H2O + Phenylpyruvate  (cytosol)
   Genes: pheA [b2599]

22. phospho L tyrosine phosphatase periplasmic
   H2O + Phosphotyrosine → Phosphate + L_Tyrosine  (periplasm)
   Genes: aphA [b4055]

Genes: nhoA, trpD, trpE, pheA, tyrA, aroC, aroF, aroG, aroH, aroB, aroD, trpC, ilvE, aspC, tyrB, aroA, ydiB, aroE, aroK, aroL, tnaA, trpA, trpB, aphA